Lactobacillus plantarum subsp. plantarum ATCC 14917 (Tjmoutinho/Lactobacillus): Primary bile acid biosynthesis
Organism: Lactiplantibacillus plantarum subsp. plantarum ATCC 14917 = JCM 1149 = CGMCC 1.2437
6 reactions and 5 genes.
The model file names no subsystems; reactions are grouped by the subsystem or pathway that their identifiers have in BiGG, VMH, KEGG or MetaCyc, so a group may be only a fragment of its pathway.

1. chenodeoxycholoyltaurine amidohydrolase, EC 3.5.1.24, 3.5.1.74
   H2O + Taurochenodeoxycholate ⇌ Taurine + Chenodiol  (cytosol)
   Genes: 525338_._3_._peg_._2109

2. Taurocholate amidohydrolase, EC 3.5.1.24
   H2O + Taurocholate ⇌ Taurine + Cholate  (cytosol)
   Genes: 525338_._3_._peg_._2109

3. Glycocholate amidohydrolase, EC 3.5.1.24
   H2O + Glycocholate ⇌ Glycine + Cholate  (cytosol)
   Genes: 525338_._3_._peg_._2109

4. Glycochenodeoxycholate amidohydrolase, EC 3.5.1.24
   H2O + Glycochenodeoxycholate ⇌ Glycine + Chenodiol  (cytosol)
   Genes: 525338_._3_._peg_._2109

5. 3alpha,7alpha,12alpha-trihydroxy-5beta-cholanoyl-CoA:propanoyl-CoA C-acyltransferase, EC 2.3.1.176
   Propionyl-CoA + Choloyl-CoA ⇌ CoA + 3alpha,7alpha,12alpha-Trihydroxy-5beta-24-oxocholestanoyl-CoA  (cytosol)
   Genes: 525338_._3_._peg_._2154 or 525338_._3_._peg_._292 or 525338_._3_._peg_._2942 or 525338_._3_._peg_._769

6. Propanoyl-CoA:acetyl-CoA C-acyltransferase, EC 2.3.1.176
   Propionyl-CoA + Chenodeoxycholoyl-CoA ⇌ CoA + 3alpha,7alpha-Dihydroxy-5beta-24-oxocholestanoyl-CoA  (cytosol)
   Genes: 525338_._3_._peg_._2154 or 525338_._3_._peg_._292 or 525338_._3_._peg_._2942 or 525338_._3_._peg_._769